One subsystem of AGORA2 Escherichia coli O157 H7 str H093800014, a genome-scale metabolic model of Escherichia coli O157 H7 str H093800014, version 2.01: 13 reactions and 11 genes.

1. adenylsuccinate lyase, EC 4.3.2.2
   N6-(1,2-Dicarboxyethyl)-AMP <-> AMP + Fumarate  (cytosol)
   Genes: QZ19_RS21915
   Rhea 16856; KEGG R01083; MetaNetX MNXR95493

2. adenylosuccinate lyase, EC 4.3.2.2
   (S)-2-[5-Amino-1-(5-phospho-D-ribosyl)imidazole-4-carboxamido]succinate <-> 5-Amino-1-(5-Phospho-D-ribosyl)imidazole-4-carboxamide + Fumarate  (cytosol)
   Genes: QZ19_RS21915
   MetaNetX MNXR95494

3. Phosphoribosylaminoimidazolecarboxamide Formyltransferase, EC 2.1.2.3
   10-Formyltetrahydrofolate + 5-Amino-1-(5-Phospho-D-ribosyl)imidazole-4-carboxamide <-> 5-Formamido-1-(5-phospho-D-ribosyl)imidazole-4-carboxamide + 5,6,7,8-Tetrahydrofolate  (cytosol)
   Genes: 1240385.3.4697_12.peg
   Rhea 22195; KEGG R04560; MetaNetX MNXR95639

4. IMP Cyclohydrolase, EC 2.1.2.3, 3.5.4.10
   H2O + IMP <-> 5-Formamido-1-(5-phospho-D-ribosyl)imidazole-4-carboxamide  (cytosol)
   Genes: 1240385.3.4697_12.peg
   Rhea 18448; KEGG R01127; MetaNetX MNXR100783

5. Glutamine Phosphoribosyldiphosphate Amidotransferase, EC 2.4.2.14
   L-glutamine + H2O + 5-Phospho-alpha-D-ribose 1-diphosphate -> L-glutamate + Diphosphate + 5-Phospho-beta-D-ribosylamine  (cytosol)
   Genes: 1240385.3.1446.peg
   Rhea 14908; KEGG R01072; MetaNetX MNXR100287

6. phosphoribosylglycinamide synthetase, EC 6.3.4.13
   ATP + Glycine + 5-Phospho-beta-D-ribosylamine -> ADP + N1-(5-Phospho-D-ribosyl)glycinamide + H+ + phosphate  (cytosol)
   Genes: 1240385.3.4696.peg
   MetaNetX MNXR69784

7. phosphoribosylglycinamide formyltransferase, irreversible, EC 2.1.2.2
   10-Formyltetrahydrofolate + N1-(5-Phospho-D-ribosyl)glycinamide -> N2-Formyl-N1-(5-phospho-D-ribosyl)glycinamide + H+ + 5,6,7,8-Tetrahydrofolate  (cytosol)
   Genes: 1240385.3.2003_3.peg
   MetaNetX MNXR2551

8. Phosphoribosylformylglycinamidine Synthase, EC 6.3.5.3
   ATP + N2-Formyl-N1-(5-phospho-D-ribosyl)glycinamide + L-glutamine + H2O -> ADP + 2-(Formamido)-N1-(5-phospho-D-ribosyl)acetamidine + L-glutamate + H+ + phosphate  (cytosol)
   Genes: 1240385.3.1936_5_6.peg or 1240385.3.1936_5_6.peg
   MetaNetX MNXR103165

9. phosphoribosylaminoimidazole synthase, EC 6.3.3.1
   ATP + 2-(Formamido)-N1-(5-phospho-D-ribosyl)acetamidine -> ADP + 5-amino-1-(5-phospho-D-ribosyl)imidazole + 2 H+ + phosphate  (cytosol)
   Genes: 1240385.3.2004_8.peg
   MetaNetX MNXR103157

10. Phosphoribosylaminoimidazole carboxylase, EC 4.1.1.21
   5-amino-1-(5-phospho-D-ribosyl)imidazole + ATP + Bicarbonate -> 5-amino-1-(5-phospho-D-ribosyl)imidazole-4-carboxylate + ADP + H+ + phosphate  (cytosol)
   Genes: 1240385.3.4472_15.peg
   MetaNetX MNXR79878

11. phosphoribosylaminoimidazolesuccinocarboxamide synthase, EC 6.3.2.6
   5-amino-1-(5-phospho-D-ribosyl)imidazole-4-carboxylate + L-aspartate + ATP -> (S)-2-[5-Amino-1-(5-phospho-D-ribosyl)imidazole-4-carboxamido]succinate + ADP + H+ + phosphate  (cytosol)
   Genes: 1240385.3.2029_10.peg
   MetaNetX MNXR103158

12. GAR transformylase-T, EC 2.1.2.-
   ATP + Formate + N1-(5-Phospho-D-ribosyl)glycinamide -> ADP + N2-Formyl-N1-(5-phospho-D-ribosyl)glycinamide + H+ + phosphate  (cytosol)
   Genes: QZ19_RS12360
   MetaNetX MNXR2552

13. Insosine Kinase, EC 2.7.1.73
   ATP + Inosine -> ADP + H+ + IMP  (cytosol)
   Genes: QZ19_RS05400
   Rhea 21143; KEGG R01131; MetaNetX MNXR100845

Genes: QZ19_RS21915, 1240385.3.4697_12.peg, 1240385.3.4472_15.peg, 1240385.3.2003_3.peg, QZ19_RS12360, 1240385.3.1446.peg, QZ19_RS05400, 1240385.3.4696.peg, 1240385.3.2004_8.peg, 1240385.3.2029_10.peg, 1240385.3.1936_5_6.peg

Subsystem: Purine synthesis